Porphyrin and chlorophyll metabolism in Saccharomyces cerevisiae S288C
Subsystem of The Consensus Genome-Scale Metabolic Model of Yeast (hongzhonglu/digital_cell_course), a genome-scale metabolic model of Saccharomyces cerevisiae S288C. It holds 12 reactions and 20 genes.

1. 5-aminolevulinate synthase (r_0081), EC 2.3.1.37
   H+ + L-glycine + succinyl-CoA => 5-aminolevulinate + CO2 + CoA  (mitochondrion)
   Genes: HEM1 [YDR232W]

2. porphobilinogen synthase (r_0935), EC 4.2.1.24
   2 5-aminolevulinate => H+ + 2 H2O + porphobilinogen  (cytoplasm)
   Genes: HEM2 [YGL040C]

3. hydroxymethylbilane synthase (r_0557), EC 2.5.1.61
   H2O + 4 porphobilinogen => 4 ammonium + preuroporphyrinogen  (cytoplasm)
   Genes: HEM3 [YDL205C]

4. uroporphyrinogen-III synthase (r_1083), EC 4.2.1.75
   preuroporphyrinogen => H2O + uroporphyrinogen III  (cytoplasm)
   Genes: HEM4 [YOR278W]

5. uroporphyrinogen decarboxylase (uroporphyrinogen III) (r_1081), EC 4.1.1.37
   4 H+ + uroporphyrinogen III => 4 CO2 + coproporphyrinogen III  (cytoplasm)
   Genes: HEM12 [YDR047W]

6. coproporphyrinogen oxidase (O2 required) (r_0304), EC 1.3.3.3
   coproporphyrinogen III + 2 H+ + oxygen => 2 CO2 + 2 H2O + protoporphyrinogen  (cytoplasm)
   Genes: HEM13 [YDR044W]

7. protoporphyrinogen oxidase (r_0942), EC 1.3.3.4
   3 oxygen + 2 protoporphyrinogen => 6 H2O + 2 protoporphyrin  (mitochondrion)
   Genes: HEM14 [YER014W]

8. ferrochelatase (r_0436), EC 4.99.1.1
   iron(2+) + protoporphyrin => ferroheme b + 2 H+  (mitochondrion)
   Genes: HEM15 [YOR176W]

9. Heme O synthase (r_0531), EC 2.5.1.-
   farnesyl diphosphate + ferroheme b + H2O => diphosphate + heme o  (mitochondrion)
   Genes: COX10 [YPL172C]
   Evidence: PMID 11788607

10. heme O monooxygenase (r_0530), EC 1.18.1.6
   heme o + NADH + oxygen => H2O + heme a + NAD  (mitochondrion)
   Genes: COX15 [YER141W] or (ARH1 [YDR376W] and YAH1 [YPL252C])
   Evidence: PMID 11788607

11. Fe(II):oxygen oxidoreductase; Fe2+:oxygen oxidoreductase (r_4217), EC 1.16.3.1
   4 H+ + 4 iron(2+) + oxygen <=> 2 H2O + 4 iron(3+)  (mitochondrion)
   Genes: YFH1 [YDL120W]
   Note: added after new annotation (PR #142)

12. Fe(II):NADP+ oxidoreductase (r_4275), EC 1.16.1.7
   NADPH [cytoplasm] + 2 iron(3+) [extracellular] <=> H+ [cytoplasm] + 2 iron(2+) [cytoplasm] + NADP(+) [cytoplasm]
   Genes: FRE8 [YLR047C] or FRE2 [YKL220C] or FRE1 [YLR214W] or FRE4 [YNR060W] or FRE7 [YOL152W] or FRE3 [YOR381W] or FRE5 [YOR384W]
   Note: added after new annotation (PR #142)

Genes: HEM1, HEM13, HEM15, COX15, ARH1, YAH1, COX10, HEM3, HEM2, HEM14, HEM12, HEM4, YFH1, FRE8, FRE2, FRE1, FRE4, FRE7, FRE3, FRE5